Pathway: Metabolic pathways - Streptomyces liliifuscus (part 1 of 10)
KEGG pathway slf01100
Organism: Streptomyces liliifuscus (Prokaryotes > Bacteria > Actinomycetota > Streptomyces)
Genes are placed on KEGG's reference pathway by orthology. The organism may not use every step.
Class: Pathway map

## beta-Oxidation (module M00087, complete in this genome)
(1) Palmitoyl-CoA <=> trans-Hexadec-2-enoyl-CoA. Palmitoyl-CoA + FAD <=> trans-Hexadec-2-enoyl-CoA + FADH2 (R01279, EC 1.3.3.6, 1.3.8.7, 1.3.8.8). Catalysed by acyl-CoA oxidase: JEQ17_19940; acyl-CoA dehydrogenase: JEQ17_05425, JEQ17_36750; long-chain-acyl-CoA dehydrogenase: JEQ17_08890, JEQ17_29755.
(2) trans-Hexadec-2-enoyl-CoA <=> (S)-3-Hydroxyhexadecanoyl-CoA. (S)-3-Hydroxyhexadecanoyl-CoA <=> trans-Hexadec-2-enoyl-CoA + H2O (R04738, EC 4.2.1.17). Catalysed by enoyl-CoA hydratase: JEQ17_15230; 3-hydroxyacyl-CoA dehydrogenase / enoyl-CoA hydratase / 3-hydroxybutyryl-CoA epimerase: JEQ17_08880.
(3) (S)-3-Hydroxyhexadecanoyl-CoA <=> 3-Oxopalmitoyl-CoA. (S)-3-Hydroxyhexadecanoyl-CoA + NAD+ <=> 3-Oxopalmitoyl-CoA + NADH + H+ (R04737, EC 1.1.1.35). Catalysed by 3-hydroxyacyl-CoA dehydrogenase / enoyl-CoA hydratase / 3-hydroxybutyryl-CoA epimerase: JEQ17_08880.
(4) 3-Oxopalmitoyl-CoA <=> Tetradecanoyl-CoA + Acetyl-CoA. Tetradecanoyl-CoA + Acetyl-CoA <=> CoA + 3-Oxopalmitoyl-CoA (R03991, EC 2.3.1.16). Catalysed by acetyl-CoA acyltransferase: JEQ17_12645, JEQ17_32500, JEQ17_39230.
(5) Tetradecanoyl-CoA <=> trans-Tetradec-2-enoyl-CoA. Tetradecanoyl-CoA + FAD <=> trans-Tetradec-2-enoyl-CoA + FADH2 (R03990, EC 1.3.3.6, 1.3.8.7, 1.3.8.8). Catalysed by acyl-CoA oxidase: JEQ17_19940; acyl-CoA dehydrogenase: JEQ17_05425, JEQ17_36750; long-chain-acyl-CoA dehydrogenase: JEQ17_08890, JEQ17_29755.
(6) trans-Tetradec-2-enoyl-CoA <=> (S)-3-Hydroxytetradecanoyl-CoA. (S)-3-Hydroxytetradecanoyl-CoA <=> trans-Tetradec-2-enoyl-CoA + H2O (R04740, EC 4.2.1.17). Catalysed by enoyl-CoA hydratase: JEQ17_15230; 3-hydroxyacyl-CoA dehydrogenase / enoyl-CoA hydratase / 3-hydroxybutyryl-CoA epimerase: JEQ17_08880.
(7) (S)-3-Hydroxytetradecanoyl-CoA <=> 3-Oxotetradecanoyl-CoA. (S)-3-Hydroxytetradecanoyl-CoA + NAD+ <=> 3-Oxotetradecanoyl-CoA + NADH (R04739, EC 1.1.1.35). Catalysed by 3-hydroxyacyl-CoA dehydrogenase / enoyl-CoA hydratase / 3-hydroxybutyryl-CoA epimerase: JEQ17_08880.
(8) 3-Oxotetradecanoyl-CoA <=> Lauroyl-CoA + Acetyl-CoA. Lauroyl-CoA + Acetyl-CoA <=> CoA + 3-Oxotetradecanoyl-CoA (R03858, EC 2.3.1.16). Catalysed by acetyl-CoA acyltransferase: JEQ17_12645, JEQ17_32500, JEQ17_39230.
(9) Lauroyl-CoA <=> 2-trans-Dodecenoyl-CoA. Lauroyl-CoA + FAD <=> 2-trans-Dodecenoyl-CoA + FADH2 (R03857, EC 1.3.3.6, 1.3.8.7, 1.3.8.8). Catalysed by acyl-CoA oxidase: JEQ17_19940; acyl-CoA dehydrogenase: JEQ17_05425, JEQ17_36750; long-chain-acyl-CoA dehydrogenase: JEQ17_08890, JEQ17_29755.
(10) 2-trans-Dodecenoyl-CoA <=> (S)-3-Hydroxydodecanoyl-CoA. (S)-3-Hydroxydodecanoyl-CoA <=> 2-trans-Dodecenoyl-CoA + H2O (R04170, EC 4.2.1.17). Catalysed by enoyl-CoA hydratase: JEQ17_15230; 3-hydroxyacyl-CoA dehydrogenase / enoyl-CoA hydratase / 3-hydroxybutyryl-CoA epimerase: JEQ17_08880.
(11) (S)-3-Hydroxydodecanoyl-CoA <=> 3-Oxododecanoyl-CoA. (S)-3-Hydroxydodecanoyl-CoA + NAD+ <=> 3-Oxododecanoyl-CoA + NADH + H+ (R04741, EC 1.1.1.35). Catalysed by 3-hydroxyacyl-CoA dehydrogenase / enoyl-CoA hydratase / 3-hydroxybutyryl-CoA epimerase: JEQ17_08880.
(12) 3-Oxododecanoyl-CoA <=> Decanoyl-CoA + Acetyl-CoA. Decanoyl-CoA + Acetyl-CoA <=> CoA + 3-Oxododecanoyl-CoA (R04742, EC 2.3.1.16). Catalysed by acetyl-CoA acyltransferase: JEQ17_12645, JEQ17_32500, JEQ17_39230.
(13) Decanoyl-CoA <=> trans-Dec-2-enoyl-CoA. Decanoyl-CoA + FAD <=> trans-Dec-2-enoyl-CoA + FADH2 (R04754, EC 1.3.3.6, 1.3.8.7, 1.3.8.8). Catalysed by acyl-CoA oxidase: JEQ17_19940; acyl-CoA dehydrogenase: JEQ17_05425, JEQ17_36750; long-chain-acyl-CoA dehydrogenase: JEQ17_08890, JEQ17_29755.
(14) trans-Dec-2-enoyl-CoA <=> (S)-Hydroxydecanoyl-CoA. (S)-Hydroxydecanoyl-CoA <=> trans-Dec-2-enoyl-CoA + H2O (R04744, EC 4.2.1.17). Catalysed by enoyl-CoA hydratase: JEQ17_15230; 3-hydroxyacyl-CoA dehydrogenase / enoyl-CoA hydratase / 3-hydroxybutyryl-CoA epimerase: JEQ17_08880.
(15) (S)-Hydroxydecanoyl-CoA <=> 3-Oxodecanoyl-CoA. Reaction R04743. No gene is listed for this step.
(16) 3-Oxodecanoyl-CoA <=> Octanoyl-CoA + Acetyl-CoA. Octanoyl-CoA + Acetyl-CoA <=> CoA + 3-Oxodecanoyl-CoA (R03778, EC 2.3.1.16). Catalysed by acetyl-CoA acyltransferase: JEQ17_12645, JEQ17_32500, JEQ17_39230.
(17) Octanoyl-CoA <=> trans-Oct-2-enoyl-CoA. Octanoyl-CoA + FAD <=> trans-Oct-2-enoyl-CoA + FADH2 (R03777, EC 1.3.3.6, 1.3.8.7, 1.3.8.8). Catalysed by acyl-CoA oxidase: JEQ17_19940; acyl-CoA dehydrogenase: JEQ17_05425, JEQ17_36750; long-chain-acyl-CoA dehydrogenase: JEQ17_08890, JEQ17_29755.
(18) trans-Oct-2-enoyl-CoA <=> (S)-3-Hydroxyoctanoyl-CoA. (S)-3-Hydroxyoctanoyl-CoA <=> trans-Oct-2-enoyl-CoA + H2O (R04746, EC 4.2.1.17). Catalysed by enoyl-CoA hydratase: JEQ17_15230; 3-hydroxyacyl-CoA dehydrogenase / enoyl-CoA hydratase / 3-hydroxybutyryl-CoA epimerase: JEQ17_08880.
(19) (S)-3-Hydroxyoctanoyl-CoA <=> 3-Oxooctanoyl-CoA. (S)-3-Hydroxyoctanoyl-CoA + NAD+ <=> 3-Oxooctanoyl-CoA + NADH + H+ (R04745, EC 1.1.1.35). Catalysed by 3-hydroxyacyl-CoA dehydrogenase / enoyl-CoA hydratase / 3-hydroxybutyryl-CoA epimerase: JEQ17_08880.
(20) 3-Oxooctanoyl-CoA <=> Hexanoyl-CoA + Acetyl-CoA. Hexanoyl-CoA + Acetyl-CoA <=> CoA + 3-Oxooctanoyl-CoA (R04747, EC 2.3.1.16). Catalysed by acetyl-CoA acyltransferase: JEQ17_12645, JEQ17_32500, JEQ17_39230.
(21) Hexanoyl-CoA <=> trans-Hex-2-enoyl-CoA. Hexanoyl-CoA + FAD <=> trans-Hex-2-enoyl-CoA + FADH2 (R04751, EC 1.3.3.6, 1.3.8.7, 1.3.8.8). Catalysed by acyl-CoA oxidase: JEQ17_19940; acyl-CoA dehydrogenase: JEQ17_05425, JEQ17_36750; long-chain-acyl-CoA dehydrogenase: JEQ17_08890, JEQ17_29755.
(22) trans-Hex-2-enoyl-CoA <=> (S)-Hydroxyhexanoyl-CoA. (S)-Hydroxyhexanoyl-CoA <=> trans-Hex-2-enoyl-CoA + H2O (R04749, EC 4.2.1.17). Catalysed by enoyl-CoA hydratase: JEQ17_15230; 3-hydroxyacyl-CoA dehydrogenase / enoyl-CoA hydratase / 3-hydroxybutyryl-CoA epimerase: JEQ17_08880.
(23) (S)-Hydroxyhexanoyl-CoA <=> 3-Oxohexanoyl-CoA. (S)-Hydroxyhexanoyl-CoA + NAD+ <=> 3-Oxohexanoyl-CoA + NADH + H+ (R04748, EC 1.1.1.35). Catalysed by 3-hydroxyacyl-CoA dehydrogenase / enoyl-CoA hydratase / 3-hydroxybutyryl-CoA epimerase: JEQ17_08880.
(24) 3-Oxohexanoyl-CoA <=> Butanoyl-CoA + Acetyl-CoA. Acetyl-CoA + Butanoyl-CoA <=> CoA + 3-Oxohexanoyl-CoA (R01177, EC 2.3.1.16, 2.3.1.9). Catalysed by acetyl-CoA C-acetyltransferase: JEQ17_03830, JEQ17_03840, JEQ17_08885, JEQ17_15560, JEQ17_19215, JEQ17_26815, JEQ17_32330, JEQ17_34405, JEQ17_44315; acetyl-CoA acyltransferase: JEQ17_12645, JEQ17_32500, JEQ17_39230.
(25) Butanoyl-CoA <=> Crotonoyl-CoA. Butanoyl-CoA + FAD <=> FADH2 + Crotonoyl-CoA (R01175, EC 1.3.3.6, 1.3.8.7). Catalysed by acyl-CoA oxidase: JEQ17_19940; acyl-CoA dehydrogenase: JEQ17_05425, JEQ17_36750.
(26) Crotonoyl-CoA <=> (S)-3-Hydroxybutanoyl-CoA. (S)-3-Hydroxybutanoyl-CoA <=> Crotonoyl-CoA + H2O (R03026, EC 4.2.1.17). Catalysed by enoyl-CoA hydratase: JEQ17_15230; 3-hydroxyacyl-CoA dehydrogenase / enoyl-CoA hydratase / 3-hydroxybutyryl-CoA epimerase: JEQ17_08880.
(27) (S)-3-Hydroxybutanoyl-CoA <=> Acetoacetyl-CoA. (S)-3-Hydroxybutanoyl-CoA + NAD+ <=> Acetoacetyl-CoA + NADH + H+ (R01975, EC 1.1.1.35). Catalysed by 3-hydroxyacyl-CoA dehydrogenase / enoyl-CoA hydratase / 3-hydroxybutyryl-CoA epimerase: JEQ17_08880.
(28) Acetoacetyl-CoA <=> Acetyl-CoA. 2 Acetyl-CoA <=> CoA + Acetoacetyl-CoA (R00238, EC 2.3.1.16, 2.3.1.9). Catalysed by acetyl-CoA C-acetyltransferase: JEQ17_03830, JEQ17_03840, JEQ17_08885, JEQ17_15560, JEQ17_19215, JEQ17_26815, JEQ17_32330, JEQ17_34405, JEQ17_44315; acetyl-CoA acyltransferase: JEQ17_12645, JEQ17_32500, JEQ17_39230.

## Citrate cycle (TCA cycle, Krebs cycle) (module M00009, complete in this genome)
(1) Acetyl-CoA + Oxaloacetate <=> Citrate. Citrate + CoA <=> Acetyl-CoA + H2O + Oxaloacetate (R00351, EC 2.3.3.1). Catalysed by citrate synthase: JEQ17_13310, JEQ17_13315, JEQ17_20720, JEQ17_30000.
(2) Citrate <=> Isocitrate. Citrate <=> cis-Aconitate + H2O (R01325, EC 4.2.1.3). Catalysed by aconitate hydratase: acnA (JEQ17_12765). Then: Isocitrate <=> cis-Aconitate + H2O (R01900, EC 4.2.1.3). Catalysed by aconitate hydratase: acnA. Alternatively: Citrate <=> Isocitrate (R01324, EC 4.2.1.3). Catalysed by aconitate hydratase: acnA.
(3) Isocitrate <=> 2-Oxoglutarate. Isocitrate + NADP+ <=> Oxalosuccinate + NADPH + H+ (R01899, EC 1.1.1.42). Catalysed by isocitrate dehydrogenase: JEQ17_43150. Then: Oxalosuccinate <=> 2-Oxoglutarate + CO2 (R00268, EC 1.1.1.42). Catalysed by isocitrate dehydrogenase: JEQ17_43150. Alternatively: Isocitrate + NADP+ <=> 2-Oxoglutarate + CO2 + NADPH + H+ (R00267, EC 1.1.1.42). Catalysed by isocitrate dehydrogenase: JEQ17_43150.
(4) 2-Oxoglutarate + Enzyme N6-(lipoyl)lysine => [Dihydrolipoyllysine-residue succinyltransferase] S-succinyldihydrolipoyllysine. 2-Oxoglutarate + Thiamin diphosphate <=> 3-Carboxy-1-hydroxypropyl-ThPP + CO2 (R00621, EC 1.2.4.2). Catalysed by multifunctional 2-oxoglutarate metabolism enzyme: JEQ17_16105. Then: 3-Carboxy-1-hydroxypropyl-ThPP + Enzyme N6-(lipoyl)lysine <=> [Dihydrolipoyllysine-residue succinyltransferase] S-succinyldihydrolipoyllysine + Thiamin diphosphate (R03316, EC 1.2.4.2). Catalysed by multifunctional 2-oxoglutarate metabolism enzyme: JEQ17_16105. Alternatively: 2-Oxoglutarate + Enzyme N6-(lipoyl)lysine <=> [Dihydrolipoyllysine-residue succinyltransferase] S-succinyldihydrolipoyllysine + CO2 (R01700, EC 1.2.4.2). Catalysed by multifunctional 2-oxoglutarate metabolism enzyme: JEQ17_16105.
(5) [Dihydrolipoyllysine-residue succinyltransferase] S-succinyldihydrolipoyllysine => Succinyl-CoA + Enzyme N6-(dihydrolipoyl)lysine. Succinyl-CoA + Enzyme N6-(dihydrolipoyl)lysine <=> CoA + [Dihydrolipoyllysine-residue succinyltransferase] S-succinyldihydrolipoyllysine (R02570, EC 2.3.1.61). Catalysed by multifunctional 2-oxoglutarate metabolism enzyme: JEQ17_16105.
(6) Enzyme N6-(dihydrolipoyl)lysine <=> Enzyme N6-(lipoyl)lysine. Enzyme N6-(dihydrolipoyl)lysine + NAD+ <=> Enzyme N6-(lipoyl)lysine + NADH + H+ (R07618, EC 1.8.1.4). Catalysed by dihydrolipoyl dehydrogenase: lpdA (JEQ17_33535).
* Alternative to steps 4-5: 2-Oxoglutarate <=> Succinyl-CoA. 2 Reduced ferredoxin + Succinyl-CoA + CO2 + 2 H+ <=> 2 Oxidized ferredoxin + 2-Oxoglutarate + CoA (R01197, EC 1.2.7.11, 1.2.7.3). Catalysed by 2-oxoglutarate/2-oxoacid ferredoxin oxidoreductase subunit alpha: JEQ17_27445; 2-oxoglutarate/2-oxoacid ferredoxin oxidoreductase subunit beta: JEQ17_27440.
(7) Succinyl-CoA <=> Succinate. ATP + Succinate + CoA <=> ADP + Orthophosphate + Succinyl-CoA (R00405, EC 6.2.1.5). Catalysed by succinyl-CoA synthetase alpha subunit: sucD (JEQ17_09940), sucD (JEQ17_18705); succinyl-CoA synthetase beta subunit: sucC (JEQ17_09945), sucC (JEQ17_18710).
(8) Succinate <=> Fumarate. Quinone + Succinate <=> Hydroquinone + Fumarate (R02164, EC 1.3.5.1). Catalysed by succinate dehydrogenase flavoprotein subunit: JEQ17_02445, JEQ17_07470, JEQ17_17130, JEQ17_18350; succinate dehydrogenase iron-sulfur subunit: JEQ17_07465, JEQ17_17135, JEQ17_18355; succinate dehydrogenase cytochrome b subunit: JEQ17_07475, sdhC (JEQ17_18340); succinate dehydrogenase membrane anchor subunit: JEQ17_18345.
(9) Fumarate <=> (S)-Malate. (S)-Malate <=> Fumarate + H2O (R01082, EC 4.2.1.2). Catalysed by fumarate hydratase, class I: JEQ17_17290; fumarate hydratase, class II: JEQ17_17295.
(10) (S)-Malate <=> Oxaloacetate. (S)-Malate + NAD+ <=> Oxaloacetate + NADH + H+ (R00342, EC 1.1.1.37). Catalysed by malate dehydrogenase: JEQ17_18605.

## Pentose phosphate pathway (Pentose phosphate cycle) (module M00004, complete in this genome)
(1) beta-D-Glucose 6-phosphate <=> D-Glucono-1,5-lactone 6-phosphate. beta-D-Glucose 6-phosphate + NADP+ <=> D-Glucono-1,5-lactone 6-phosphate + NADPH + H+ (R02736, EC 1.1.1.363, 1.1.1.49). Catalysed by glucose-6-phosphate 1-dehydrogenase: JEQ17_09395, JEQ17_35125. Alternatively: beta-D-Glucose 6-phosphate + NAD+ <=> D-Glucono-1,5-lactone 6-phosphate + NADH + H+ (R10907, EC 1.1.1.363). Catalysed by glucose-6-phosphate 1-dehydrogenase: JEQ17_09395, JEQ17_35125.
(2) D-Glucono-1,5-lactone 6-phosphate <=> 6-Phospho-D-gluconate. D-Glucono-1,5-lactone 6-phosphate + H2O <=> 6-Phospho-D-gluconate (R02035, EC 3.1.1.31). Catalysed by 6-phosphogluconolactonase: pgl (JEQ17_35115).
(3) 6-Phospho-D-gluconate <=> D-Ribulose 5-phosphate. 6-Phospho-D-gluconate + NADP+ <=> D-Ribulose 5-phosphate + CO2 + NADPH + H+ (R01528, EC 1.1.1.44). Catalysed by 6-phosphogluconate dehydrogenase: gndA (JEQ17_07745), gnd (JEQ17_09410), gnd (JEQ17_23500). Alternatively: 6-Phospho-D-gluconate + NAD+ <=> D-Ribulose 5-phosphate + CO2 + NADH + H+ (R10221, EC 1.1.1.343). Catalysed by 6-phosphogluconate dehydrogenase: gndA, gnd.
(4) D-Ribulose 5-phosphate <=> D-Xylulose 5-phosphate (R01529, EC 5.1.3.1). Catalysed by ribulose-phosphate 3-epimerase: rpe (JEQ17_38435), JEQ17_49020.
(5) From the product of step 3: D-Ribulose 5-phosphate <=> D-Ribose 5-phosphate. D-Ribose 5-phosphate <=> D-Ribulose 5-phosphate (R01056, EC 5.3.1.6). Catalysed by ribose 5-phosphate isomerase B: JEQ17_12315, JEQ17_30665.
(6) D-Ribose 5-phosphate + D-Xylulose 5-phosphate <=> Sedoheptulose 7-phosphate + D-Glyceraldehyde 3-phosphate. Sedoheptulose 7-phosphate + D-Glyceraldehyde 3-phosphate <=> D-Ribose 5-phosphate + D-Xylulose 5-phosphate (R01641, EC 2.2.1.1). Catalysed by transketolase: JEQ17_08540, JEQ17_08545, JEQ17_09385, JEQ17_10415, JEQ17_35135.
(7) Sedoheptulose 7-phosphate + D-Glyceraldehyde 3-phosphate <=> D-Erythrose 4-phosphate + D-Fructose 6-phosphate (R08575, EC 2.2.1.2). Catalysed by transaldolase: tal (JEQ17_09390), tal (JEQ17_35130).
(8) D-Erythrose 4-phosphate + D-Xylulose 5-phosphate <=> D-Fructose 6-phosphate + D-Glyceraldehyde 3-phosphate. D-Fructose 6-phosphate + D-Glyceraldehyde 3-phosphate <=> D-Erythrose 4-phosphate + D-Xylulose 5-phosphate (R01067, EC 2.2.1.1). Catalysed by transketolase: JEQ17_08540, JEQ17_08545, JEQ17_09385, JEQ17_10415, JEQ17_35135.
(9) D-Fructose 6-phosphate <=> alpha-D-Glucose 6-phosphate. alpha-D-Glucose 6-phosphate <=> D-Fructose 6-phosphate (R13199, EC 5.3.1.9). Catalysed by glucose-6-phosphate isomerase: pgi (JEQ17_09405), pgi (JEQ17_35065).
(10) alpha-D-Glucose 6-phosphate <=> beta-D-Glucose 6-phosphate (R02739, EC 5.3.1.9). Catalysed by glucose-6-phosphate isomerase: pgi.

## Undecylprodigiosin biosynthesis, L-proline => undecylprodigiosin (module M00838, complete in this genome)
(1) L-Proline <=> L-Prolyl-[pcp]. L-Proline + Peptidyl-carrier protein + ATP <=> L-Prolyl-[pcp] + AMP + Diphosphate (R06746, EC 6.2.1.53). Catalysed by L-proline---[L-prolyl-carrier protein] ligase: JEQ17_02545; peptidyl carrier protein: JEQ17_02535.
(2) L-Prolyl-[pcp] <=> Pyrrole-2-carbonyl-[pcp]. L-Prolyl-[pcp] + 2 Electron-transferring flavoprotein <=> Pyrrole-2-carbonyl-[pcp] + 2 Reduced electron-transferring flavoprotein (R06747, EC 1.3.8.14). Catalysed by L-prolyl-PCP dehydrogenase: JEQ17_02480.
(3) Pyrrole-2-carbonyl-[pcp] <=> Pyrrolyl-2-carboxyl-S-[acyl-carrier protein]. Pyrrole-2-carbonyl-[pcp] + Acyl-carrier protein <=> Pyrrolyl-2-carboxyl-S-[acyl-carrier protein] + Peptidyl-carrier protein (R11665, EC 2.3.1.-). Catalysed by beta-ketoacyl ACP synthase: JEQ17_02475.
(4) Pyrrolyl-2-carboxyl-S-[acyl-carrier protein] <=> 4-Hydroxy-2,2'-bipyrrole-5-methanol. Pyrrolyl-2-carboxyl-S-[acyl-carrier protein] + Malonyl-CoA + L-Serine <=> 4-Hydroxy-2,2'-bipyrrole-5-methanol + CoA + Acyl-carrier protein + 2 CO2 + H2O (R11667). Catalysed by 4-hydroxy-2,2'-bipyrrole-5-methanol synthase: JEQ17_02540.
(5) 4-Hydroxy-2,2'-bipyrrole-5-methanol <=> 4-Hydroxy-2,2'-bipyrrole-5-carbaldehyde. 4-Hydroxy-2,2'-bipyrrole-5-methanol + NADP+ <=> 4-Hydroxy-2,2'-bipyrrole-5-carbaldehyde + NADPH + H+ (R11668). Catalysed by 4-hydroxy-2,2'-bipyrrole-5-methanol dehydrogenase: JEQ17_02495. Alternatively: 4-Hydroxy-2,2'-bipyrrole-5-methanol + NAD+ <=> 4-Hydroxy-2,2'-bipyrrole-5-carbaldehyde + NADH + H+ (R11669). Catalysed by 4-hydroxy-2,2'-bipyrrole-5-methanol dehydrogenase: JEQ17_02495.
(6) 4-Hydroxy-2,2'-bipyrrole-5-carbaldehyde <=> 4-Methoxy-2,2'-bipyrrole-5-carbaldehyde. 4-Hydroxy-2,2'-bipyrrole-5-carbaldehyde + S-Adenosyl-L-methionine <=> 4-Methoxy-2,2'-bipyrrole-5-carbaldehyde + S-Adenosyl-L-homocysteine (R11670, EC 2.1.1.-). Catalysed by 4-hydroxy-2,2'-bipyrrole-5-carbaldehyde O-methyltransferase: JEQ17_02560.
(7) New starting compound: Dodecanoyl-[acyl-carrier protein] <=> Dodecanoic acid. Dodecanoyl-[acyl-carrier protein] + H2O <=> Acyl-carrier protein + Dodecanoic acid (R04014, EC 3.1.2.14, 3.1.2.21). Catalysed by thioesterase: JEQ17_02555.
(8) Dodecanoic acid <=> 4-Keto-2-undecylpyrroline. Dodecanoic acid + Malonyl-CoA + Glycine <=> 4-Keto-2-undecylpyrroline + 2 H2O + 2 CO2 + CoA (R11664). Catalysed by polyketide synthase: JEQ17_02550.
(9) 4-Keto-2-undecylpyrroline <=> 2-Undecylpyrrole. 4-Keto-2-undecylpyrroline + NADPH + H+ <=> 2-Undecylpyrrole + NADP+ + H2O (R11663). Catalysed by oxidoreductase: JEQ17_02550. Alternatively: 4-Keto-2-undecylpyrroline + NADH + H+ <=> 2-Undecylpyrrole + NAD+ + H2O (R11666). Catalysed by oxidoreductase: JEQ17_02550.
(10) 4-Methoxy-2,2'-bipyrrole-5-carbaldehyde + 2-Undecylpyrrole <=> Undecylprodigiosin. 4-Methoxy-2,2'-bipyrrole-5-carbaldehyde + 2-Undecylpyrrole + ATP <=> Undecylprodigiosin + ADP + Orthophosphate (R11673). Catalysed by prodigiosin/undecylprodigiosin synthetase: JEQ17_02565.

## Valine/isoleucine biosynthesis, pyruvate => valine / 2-oxobutanoate => isoleucine (module M00019, complete in this genome)
(1) Pyruvate <=> (S)-2-Acetolactate. (S)-2-Acetolactate + CO2 <=> 2 Pyruvate (R00226, EC 2.2.1.6). Catalysed by acetolactate synthase I/II/III large subunit: JEQ17_14970, JEQ17_29805; acetolactate synthase I/III small subunit: ilvN (JEQ17_14965).
(2) (S)-2-Acetolactate <=> 3-Hydroxy-3-methyl-2-oxobutanoic acid (R05071, EC 1.1.1.86). Catalysed by ketol-acid reductoisomerase: ilvC (JEQ17_14960).
(3) 3-Hydroxy-3-methyl-2-oxobutanoic acid => (R)-2,3-Dihydroxy-3-methylbutanoate. (R)-2,3-Dihydroxy-3-methylbutanoate + NADP+ <=> 3-Hydroxy-3-methyl-2-oxobutanoic acid + NADPH + H+ (R04440, EC 1.1.1.86). Catalysed by ketol-acid reductoisomerase: ilvC.
* Alternative to steps 2-3: (S)-2-Acetolactate => (R)-2,3-Dihydroxy-3-methylbutanoate. (R)-2,3-Dihydroxy-3-methylbutanoate + NADP+ <=> (S)-2-Acetolactate + NADPH + H+ (R04439, EC 1.1.1.86). Catalysed by ketol-acid reductoisomerase: ilvC.
(4) (R)-2,3-Dihydroxy-3-methylbutanoate <=> 3-Methyl-2-oxobutanoic acid. (R)-2,3-Dihydroxy-3-methylbutanoate <=> 3-Methyl-2-oxobutanoic acid + H2O (R04441, EC 4.2.1.9). Catalysed by dihydroxy-acid dehydratase: ilvD (JEQ17_26295).
(5) 3-Methyl-2-oxobutanoic acid <=> L-Valine. L-Valine + 2-Oxoglutarate <=> 3-Methyl-2-oxobutanoic acid + L-Glutamate (R01214, EC 2.6.1.42). Catalysed by branched-chain amino acid aminotransferase: JEQ17_14870, JEQ17_37985, JEQ17_47270.
(6) New starting compound: 2-Oxobutanoate <=> (S)-2-Aceto-2-hydroxybutanoate. Pyruvate + 2-Oxobutanoate <=> (S)-2-Aceto-2-hydroxybutanoate + CO2 (R08648, EC 2.2.1.6). Catalysed by acetolactate synthase I/II/III large subunit: JEQ17_14970, JEQ17_29805; acetolactate synthase I/III small subunit: ilvN.
(7) (S)-2-Aceto-2-hydroxybutanoate <=> (R)-3-Hydroxy-3-methyl-2-oxopentanoate (R05069, EC 1.1.1.86). Catalysed by ketol-acid reductoisomerase: ilvC.
(8) (R)-3-Hydroxy-3-methyl-2-oxopentanoate => (R)-2,3-Dihydroxy-3-methylpentanoate. (R)-2,3-Dihydroxy-3-methylpentanoate + NADP+ <=> (R)-3-Hydroxy-3-methyl-2-oxopentanoate + NADPH + H+ (R05068, EC 1.1.1.86). Catalysed by ketol-acid reductoisomerase: ilvC.
(9) (R)-2,3-Dihydroxy-3-methylpentanoate <=> (S)-3-Methyl-2-oxopentanoic acid. (R)-2,3-Dihydroxy-3-methylpentanoate <=> (S)-3-Methyl-2-oxopentanoic acid + H2O (R05070, EC 4.2.1.9). Catalysed by dihydroxy-acid dehydratase: ilvD.
(10) (S)-3-Methyl-2-oxopentanoic acid <=> L-Isoleucine. L-Isoleucine + 2-Oxoglutarate <=> (S)-3-Methyl-2-oxopentanoic acid + L-Glutamate (R02199, EC 2.6.1.42). Catalysed by branched-chain amino acid aminotransferase: JEQ17_14870, JEQ17_37985, JEQ17_47270.

## De novo purine biosynthesis, PRPP + glutamine => IMP (module M00048, complete in this genome)
(1) 5-Phospho-alpha-D-ribose 1-diphosphate + L-Glutamine <=> 5-Phosphoribosylamine. 5-Phosphoribosylamine + Diphosphate + L-Glutamate <=> L-Glutamine + 5-Phospho-alpha-D-ribose 1-diphosphate + H2O (R01072, EC 2.4.2.14). Catalysed by amidophosphoribosyltransferase: JEQ17_22195.
(2) 5-Phosphoribosylamine <=> 5'-Phosphoribosylglycinamide. ATP + 5-Phosphoribosylamine + Glycine <=> ADP + Orthophosphate + 5'-Phosphoribosylglycinamide (R04144, EC 6.3.4.13). Catalysed by phosphoribosylamine---glycine ligase: purD (JEQ17_22290).
(3) 5'-Phosphoribosylglycinamide <=> 5'-Phosphoribosyl-N-formylglycinamide. 10-Formyltetrahydrofolate + 5'-Phosphoribosylglycinamide <=> Tetrahydrofolate + 5'-Phosphoribosyl-N-formylglycinamide (R04325, EC 2.1.2.2). Catalysed by phosphoribosylglycinamide formyltransferase 1: JEQ17_18680.
(4) 5'-Phosphoribosyl-N-formylglycinamide <=> 2-(Formamido)-N1-(5'-phosphoribosyl)acetamidine. ATP + 5'-Phosphoribosyl-N-formylglycinamide + L-Glutamine + H2O <=> ADP + Orthophosphate + 2-(Formamido)-N1-(5'-phosphoribosyl)acetamidine + L-Glutamate (R04463, EC 6.3.5.3). Catalysed by phosphoribosylformylglycinamidine synthase subunit PurS: purS (JEQ17_22230); phosphoribosylformylglycinamidine synthase subunit PurQ / glutaminase: purQ (JEQ17_22225); phosphoribosylformylglycinamidine synthase subunit PurL: purL (JEQ17_22220).
(5) 2-(Formamido)-N1-(5'-phosphoribosyl)acetamidine <=> Aminoimidazole ribotide. ATP + 2-(Formamido)-N1-(5'-phosphoribosyl)acetamidine <=> ADP + Orthophosphate + Aminoimidazole ribotide (R04208, EC 6.3.3.1). Catalysed by phosphoribosylformylglycinamidine cyclo-ligase: JEQ17_22190.
(6) Aminoimidazole ribotide <=> 5-Carboxyamino-1-(5-phospho-D-ribosyl)imidazole. ATP + Aminoimidazole ribotide + HCO3- <=> ADP + Orthophosphate + 5-Carboxyamino-1-(5-phospho-D-ribosyl)imidazole (R07404, EC 6.3.4.18). Catalysed by 5-(carboxyamino)imidazole ribonucleotide synthase: JEQ17_19045.
(7) 5-Carboxyamino-1-(5-phospho-D-ribosyl)imidazole <=> 1-(5-Phospho-D-ribosyl)-5-amino-4-imidazolecarboxylate (R07405, EC 5.4.99.18). Catalysed by 5-(carboxyamino)imidazole ribonucleotide mutase: purE (JEQ17_19040).
(8) 1-(5-Phospho-D-ribosyl)-5-amino-4-imidazolecarboxylate <=> 1-(5'-Phosphoribosyl)-5-amino-4-(N-succinocarboxamide)-imidazole. ATP + 1-(5-Phospho-D-ribosyl)-5-amino-4-imidazolecarboxylate + L-Aspartate <=> ADP + Orthophosphate + 1-(5'-Phosphoribosyl)-5-amino-4-(N-succinocarboxamide)-imidazole (R04591, EC 6.3.2.6). Catalysed by phosphoribosylaminoimidazole-succinocarboxamide synthase: JEQ17_22275.
(9) 1-(5'-Phosphoribosyl)-5-amino-4-(N-succinocarboxamide)-imidazole <=> 1-(5'-Phosphoribosyl)-5-amino-4-imidazolecarboxamide. 1-(5'-Phosphoribosyl)-5-amino-4-(N-succinocarboxamide)-imidazole <=> Fumarate + 1-(5'-Phosphoribosyl)-5-amino-4-imidazolecarboxamide (R04559, EC 4.3.2.2). Catalysed by adenylosuccinate lyase: JEQ17_39560.
(10) 1-(5'-Phosphoribosyl)-5-amino-4-imidazolecarboxamide <=> 1-(5'-Phosphoribosyl)-5-formamido-4-imidazolecarboxamide. 10-Formyltetrahydrofolate + 1-(5'-Phosphoribosyl)-5-amino-4-imidazolecarboxamide <=> Tetrahydrofolate + 1-(5'-Phosphoribosyl)-5-formamido-4-imidazolecarboxamide (R04560, EC 2.1.2.3). Catalysed by phosphoribosylaminoimidazolecarboxamide formyltransferase / IMP cyclohydrolase: purH (JEQ17_18675).
(11) 1-(5'-Phosphoribosyl)-5-formamido-4-imidazolecarboxamide <=> IMP. IMP + H2O <=> 1-(5'-Phosphoribosyl)-5-formamido-4-imidazolecarboxamide (R01127, EC 3.5.4.10). Catalysed by phosphoribosylaminoimidazolecarboxamide formyltransferase / IMP cyclohydrolase: purH.

## Glycolysis (Embden-Meyerhof pathway), glucose => pyruvate (module M00001, complete in this genome)
(1) alpha-D-Glucose <=> alpha-D-Glucose 6-phosphate. ATP + alpha-D-Glucose <=> ADP + alpha-D-Glucose 6-phosphate (R01786, EC 2.7.1.2). Catalysed by glucokinase: JEQ17_10875, JEQ17_12280, JEQ17_21215, JEQ17_33830, JEQ17_42210. Alternatively: Polyphosphate + alpha-D-Glucose <=> Polyphosphate + alpha-D-Glucose 6-phosphate (R02189, EC 2.7.1.63). Catalysed by polyphosphate glucokinase: JEQ17_17240.
(2) alpha-D-Glucose 6-phosphate <=> D-Fructose 6-phosphate. Reaction R13199 (pgi), as in step 9 of module M00004.
(3) D-Fructose 6-phosphate <=> D-Fructose 1,6-bisphosphate. ATP + D-Fructose 6-phosphate <=> ADP + D-Fructose 1,6-bisphosphate (R00756, EC 2.7.1.11). Catalysed by ATP-dependent phosphofructokinase / diphosphate-dependent phosphofructokinase: JEQ17_15420, JEQ17_33865, JEQ17_39870.
(4) D-Fructose 1,6-bisphosphate <=> Glycerone phosphate + D-Glyceraldehyde 3-phosphate (R01068, EC 4.1.2.13). Catalysed by fructose-bisphosphate aldolase, class II: fbaA (JEQ17_25145), JEQ17_42640.
(5) Glycerone phosphate <=> D-Glyceraldehyde 3-phosphate. D-Glyceraldehyde 3-phosphate <=> Glycerone phosphate (R01015, EC 5.3.1.1). Catalysed by triosephosphate isomerase (TIM): JEQ17_35050.
(6) D-Glyceraldehyde 3-phosphate <=> 3-Phospho-D-glyceroyl phosphate. D-Glyceraldehyde 3-phosphate + Orthophosphate + NAD+ <=> 3-Phospho-D-glyceroyl phosphate + NADH + H+ (R01061, EC 1.2.1.12). Catalysed by glyceraldehyde 3-phosphate dehydrogenase (phosphorylating): JEQ17_05250, gap (JEQ17_21480), gap (JEQ17_35040).
(7) 3-Phospho-D-glyceroyl phosphate <=> 3-Phospho-D-glycerate. ATP + 3-Phospho-D-glycerate <=> ADP + 3-Phospho-D-glyceroyl phosphate (R01512, EC 2.7.2.3). Catalysed by phosphoglycerate kinase: JEQ17_35045.
(8) 3-Phospho-D-glycerate <=> 2-Phospho-D-glycerate. 2-Phospho-D-glycerate <=> 3-Phospho-D-glycerate (R01518, EC 5.4.2.11). Catalysed by 2,3-bisphosphoglycerate-dependent phosphoglycerate mutase: JEQ17_21400.
(9) 2-Phospho-D-glycerate <=> Phosphoenolpyruvate. 2-Phospho-D-glycerate <=> Phosphoenolpyruvate + H2O (R00658, EC 4.2.1.11). Catalysed by enolase 1/2/3: eno (JEQ17_19285).
(10) Phosphoenolpyruvate <=> Pyruvate. ATP + Pyruvate <=> ADP + Phosphoenolpyruvate (R00200, EC 2.7.1.40). Catalysed by pyruvate kinase: pyk (JEQ17_15435), pyk (JEQ17_34505).

## Histidine biosynthesis, PRPP => histidine (module M00026, complete in this genome)
(1) 5-Phospho-alpha-D-ribose 1-diphosphate <=> 1-(5-Phospho-D-ribosyl)-ATP. 1-(5-Phospho-D-ribosyl)-ATP + Diphosphate <=> ATP + 5-Phospho-alpha-D-ribose 1-diphosphate (R01071, EC 2.4.2.17). Catalysed by ATP phosphoribosyltransferase: JEQ17_38580.
(2) 1-(5-Phospho-D-ribosyl)-ATP <=> Phosphoribosyl-AMP. 1-(5-Phospho-D-ribosyl)-ATP + H2O <=> Phosphoribosyl-AMP + Diphosphate (R04035, EC 3.6.1.31). Catalysed by phosphoribosyl-ATP pyrophosphohydrolase: JEQ17_38575.
(3) Phosphoribosyl-AMP <=> 5-(5-Phospho-D-ribosylaminoformimino)-1-(5-phosphoribosyl)-imidazole-4-carboxamide. Phosphoribosyl-AMP + H2O <=> 5-(5-Phospho-D-ribosylaminoformimino)-1-(5-phosphoribosyl)-imidazole-4-carboxamide (R04037, EC 3.5.4.19). Catalysed by phosphoribosyl-AMP cyclohydrolase: hisI (JEQ17_34260).
(4) 5-(5-Phospho-D-ribosylaminoformimino)-1-(5-phosphoribosyl)-imidazole-4-carboxamide <=> N-(5'-Phospho-D-1'-ribulosylformimino)-5-amino-1-(5''-phospho-D-ribosyl)-4-imidazolecarboxamide (R04640, EC 5.3.1.16). Catalysed by phosphoribosyl isomerase A: priA (JEQ17_34230).
(5) N-(5'-Phospho-D-1'-ribulosylformimino)-5-amino-1-(5''-phospho-D-ribosyl)-4-imidazolecarboxamide <=> D-erythro-1-(Imidazol-4-yl)glycerol 3-phosphate. N-(5'-Phospho-D-1'-ribulosylformimino)-5-amino-1-(5''-phospho-D-ribosyl)-4-imidazolecarboxamide + L-Glutamine <=> D-erythro-1-(Imidazol-4-yl)glycerol 3-phosphate + 1-(5'-Phosphoribosyl)-5-amino-4-imidazolecarboxamide + L-Glutamate (R04558, EC 4.3.2.10). Catalysed by imidazole glycerol-phosphate synthase subunit HisF: hisF (JEQ17_34240); imidazole glycerol-phosphate synthase subunit HisH: hisH (JEQ17_34225).
(6) D-erythro-1-(Imidazol-4-yl)glycerol 3-phosphate <=> 3-(Imidazol-4-yl)-2-oxopropyl phosphate. D-erythro-1-(Imidazol-4-yl)glycerol 3-phosphate <=> 3-(Imidazol-4-yl)-2-oxopropyl phosphate + H2O (R03457, EC 4.2.1.19). Catalysed by imidazoleglycerol-phosphate dehydratase: hisB (JEQ17_34215).
(7) 3-(Imidazol-4-yl)-2-oxopropyl phosphate <=> L-Histidinol phosphate. L-Histidinol phosphate + 2-Oxoglutarate <=> 3-(Imidazol-4-yl)-2-oxopropyl phosphate + L-Glutamate (R03243, EC 2.6.1.9). Catalysed by histidinol-phosphate aminotransferase: hisC (JEQ17_23190), JEQ17_34210, JEQ17_35665.
(8) L-Histidinol phosphate <=> L-Histidinol. L-Histidinol phosphate + H2O <=> L-Histidinol + Orthophosphate (R03013, EC 3.1.3.15). Catalysed by histidinol-phosphatase: hisN (JEQ17_16505).
(9) L-Histidinol <=> L-Histidinal. L-Histidinol + NAD+ <=> L-Histidinal + NADH + H+ (R03012, EC 1.1.1.23). Catalysed by histidinol dehydrogenase: hisD (JEQ17_34205).
(10) L-Histidinal <=> L-Histidine. L-Histidinal + H2O + NAD+ <=> L-Histidine + NADH + H+ (R01163, EC 1.1.1.23). Catalysed by histidinol dehydrogenase: hisD.

## Lysine biosynthesis, succinyl-DAP pathway, aspartate => lysine (module M00016, complete in this genome)
(1) L-Aspartate <=> 4-Phospho-L-aspartate. ATP + L-Aspartate <=> ADP + 4-Phospho-L-aspartate (R00480, EC 2.7.2.4). Catalysed by aspartate kinase: JEQ17_25385.
(2) 4-Phospho-L-aspartate <=> L-Aspartate 4-semialdehyde. L-Aspartate 4-semialdehyde + Orthophosphate + NADP+ <=> 4-Phospho-L-aspartate + NADPH + H+ (R02291, EC 1.2.1.11). Catalysed by aspartate-semialdehyde dehydrogenase: JEQ17_25390, JEQ17_30485.
(3) L-Aspartate 4-semialdehyde <=> (2S,4S)-4-Hydroxy-2,3,4,5-tetrahydrodipicolinate. L-Aspartate 4-semialdehyde + Pyruvate <=> (2S,4S)-4-Hydroxy-2,3,4,5-tetrahydrodipicolinate + H2O (R10147, EC 4.3.3.7). Catalysed by 4-hydroxy-tetrahydrodipicolinate synthase: dapA (JEQ17_13770), JEQ17_31245, dapA (JEQ17_35270), JEQ17_35440.
(4) (2S,4S)-4-Hydroxy-2,3,4,5-tetrahydrodipicolinate <=> 2,3,4,5-Tetrahydrodipicolinate. 2,3,4,5-Tetrahydrodipicolinate + NAD+ + H2O <=> (2S,4S)-4-Hydroxy-2,3,4,5-tetrahydrodipicolinate + NADH + H+ (R04198, EC 1.17.1.8). Catalysed by 4-hydroxy-tetrahydrodipicolinate reductase: JEQ17_13795. Alternatively: 2,3,4,5-Tetrahydrodipicolinate + NADP+ + H2O <=> (2S,4S)-4-Hydroxy-2,3,4,5-tetrahydrodipicolinate + NADPH + H+ (R04199, EC 1.17.1.8). Catalysed by 4-hydroxy-tetrahydrodipicolinate reductase: JEQ17_13795.
(5) 2,3,4,5-Tetrahydrodipicolinate <=> N-Succinyl-2-L-amino-6-oxoheptanedioate. Succinyl-CoA + 2,3,4,5-Tetrahydrodipicolinate + H2O <=> CoA + N-Succinyl-2-L-amino-6-oxoheptanedioate (R04365, EC 2.3.1.117). Catalysed by 2,3,4,5-tetrahydropyridine-2,6-dicarboxylate N-succinyltransferase: dapD (JEQ17_35255).
(6) N-Succinyl-2-L-amino-6-oxoheptanedioate <=> N-Succinyl-LL-2,6-diaminoheptanedioate. N-Succinyl-LL-2,6-diaminoheptanedioate + 2-Oxoglutarate <=> N-Succinyl-2-L-amino-6-oxoheptanedioate + L-Glutamate (R04475, EC 2.6.1.17). Catalysed by acetylornithine/N-succinyldiaminopimelate aminotransferase: JEQ17_37750; N-succinyldiaminopimelate aminotransferase: JEQ17_25110.
